One subsystem of GCA_002959915.1 (dienerlab/2026_strain_course), a genome-scale metabolic model of an organism or community that the file does not name: 3 reactions and 1 gene.

1. 3-oxoadipate:NAD+ oxidoreductase, EC 1.3.1.32
   H+ + NADH + Maleylacetate => NAD + 3-Oxoadipate  (cytosol)
   Genes: PPDE01000006_1_64
   KEGG R02988; MetaNetX MNXR107871

2. 3-oxoadipate:NADP+ oxidoreductase, EC 1.3.1.32
   H+ + NADPH + Maleylacetate => NADP + 3-Oxoadipate  (cytosol)
   Genes: PPDE01000006_1_64
   KEGG R02989; MetaNetX MNXR107872

3. maleylacetate reductase, EC 1.3.1.32
   H+ + NADH + 5-Methylmaleylacetate => NAD + 2-Methyl-3-oxoadipate  (cytosol)
   Genes: PPDE01000006_1_64

Subsystem: 4-nitrophenol degradation II